Ubiquinone and other terpenoid-quinone biosynthesis in Lactiplantibacillus plantarum
Subsystem of Lactobacillus plantarum strain RI-086 (Tjmoutinho/Lactobacillus), a genome-scale metabolic model of Lactiplantibacillus plantarum. It holds 7 reactions and 8 genes.
The model file names no subsystems; reactions are grouped by the subsystem or pathway that their identifiers have in BiGG, VMH, KEGG or MetaCyc, so a group may be only a fragment of its pathway.

- 2-Oxoglutarate + L-Tyrosine ⇌ L-Glutamate + p-hydroxyphenylpyruvate in the cytosol. L-Tyrosine:2-oxoglutarate aminotransferase (EC 2.6.1.1, 2.6.1.5, 2.6.1.57), encoded by (1590_._367_._peg_._1526 or 1590_._367_._peg_._2206 or 1590_._367_._peg_._298 or 1590_._367_._peg_._299 or 1590_._367_._peg_._3027 or 1590_._367_._peg_._500 or 1590_._367_._peg_._502) or 1590_._367_._peg_._1232.
- 4-Hydroxybenzoate + Farnesylfarnesylgeraniol → PPi + H+ + 3-Octaprenyl-4-hydroxybenzoate in the cytosol. all-trans-octaprenyl-diphosphate:4-hydroxybenzoate 3-octaprenyltransferase (EC 2.5.1.-, 2.5.1.39), no gene assigned.
- H+ + 3-Octaprenyl-4-hydroxybenzoate → CO2 + 2-Octaprenylphenol in the cytosol. 3-octaprenyl-4-hydroxybenzoate carboxy-lyase (EC 4.1.1.-), no gene assigned.
- S-Adenosyl-L-methionine + 2-Octaprenyl-6-methoxy-1,4-benzoquinone → S-Adenosyl-homocysteine + H+ + 2-Octaprenyl-3-methyl-6-methoxy-1,4-benzoquinone in the cytosol. rxn03397_c (EC 2.1.1.201), no gene assigned.
- NADPH + O2 + H+ + 2-Octaprenyl-3-methyl-6-methoxy-1,4-benzoquinone → H2O + NADP + 2-Octaprenyl-3-methyl-5-hydroxy-6-methoxy-1,4-benzoquinone in the cytosol. 2-Octaprenyl-3-methyl-6-methoxy-1,4-benzoquinone ,NADPH2:oxygen oxidoreductase (EC 1.14.13.-), no gene assigned.
- S-Adenosyl-L-methionine + 2-Octaprenyl-3-methyl-5-hydroxy-6-methoxy-1,4-benzoquinone → S-Adenosyl-homocysteine + H+ + Ubiquinone-8 in the cytosol. 3-demethylubiquinone-9 3-o-methyltransferase (EC 2.1.1.64), no gene assigned.
- S-Adenosyl-L-methionine + 2-Octaprenyl-6-hydroxyphenol → S-Adenosyl-homocysteine + H+ + 2-Octaprenyl-6-methoxyphenol in the cytosol. S-adenosyl-L-methionine:3-(all-trans-octaprenyl)benzene-1,2-diol 2-O-methyltransferase (EC 2.1.1.222), no gene assigned.

Genes: 1590_._367_._peg_._1526, 1590_._367_._peg_._2206, 1590_._367_._peg_._298, 1590_._367_._peg_._299, 1590_._367_._peg_._3027, 1590_._367_._peg_._500, 1590_._367_._peg_._502, 1590_._367_._peg_._1232